790_or_mb1_mdr_rdr_dp_mb2_lib_bz_fix (JorgeAEP/JorgeEspejel_MasterThesis): Alanine and Aspartate Metabolism
Organism: an organism or community that the file does not name
9 reactions and 17 genes.
The model file names no subsystems; reactions are grouped by the subsystem or pathway that their identifiers have in BiGG, VMH, KEGG or MetaCyc, so a group may be only a fragment of its pathway.

- L-Alanine <=> D-Alanine in the cytosol. Alanine racemase (EC 5.1.1.1), encoded by COMOFD_05175 or COMOFD_05475.
- D-Alanine + Flavin adenine dinucleotide oxidized + H2O => Flavin adenine dinucleotide reduced + Ammonium + Pyruvate in the cytosol. D-Amino acid dehydrogenase (EC 1.4.99.1), encoded by COMOFD_05145 or COMOFD_05477.
- 2-Oxoglutarate + L-Alanine <=> L-Glutamate + Pyruvate in the cytosol. L-alanine transaminase (EC 2.6.1.2), encoded by COMOFD_03818 or COMOFD_04242 or COMOFD_04652.
- 2-Oxoglutarate + L-Aspartate <=> L-Glutamate + Oxaloacetate in the cytosol. Aspartate transaminase (EC 2.6.1.1), encoded by COMOFD_00350 or COMOFD_00886 or COMOFD_01418 or COMOFD_02270.
- L-Asparagine + H2O => L-Aspartate + Ammonium in the periplasm. L-asparaginase (EC 3.5.1.1, 3.5.1.38, 3.5.5.4), encoded by COMOFD_01484.
- L-Asparagine + H2O => L-Aspartate + Ammonium in the cytosol. L-asparaginase (EC 3.5.1.1, 3.5.1.38, 3.5.5.4), encoded by COMOFD_05544.
- L-Aspartate + ATP + L-Glutamine + H2O => AMP + L-Asparagine + L-Glutamate + H+ + Diphosphate in the cytosol. Asparagine synthase (glutamine-hydrolysing) (EC 6.3.5.4), encoded by COMOFD_03982 or COMOFD_04016.
- L-Aspartate + H2O + O2 => Hydrogen peroxide + Ammonium + Oxaloacetate in the cytosol. L-aspartate oxidase (EC 1.4.3.16, 1.4.3.2), encoded by COMOFD_00713.
- L-Aspartate => Fumarate + Ammonium in the cytosol. L-aspartase (EC 4.3.1.1), encoded by COMOFD_05542.